2-oxoglutarate decarboxylation to succinyl-CoA in Bacillus subtilis subsp. subtilis str. 168
Subsystem of Generated from BioCyc Pathway/Genome Database (Guilouf/Stage_IRISA), a genome-scale metabolic model of Bacillus subtilis subsp. subtilis str. 168. It holds 3 reactions and 5 genes.

1. dihydrolipoamide S-succinyltransferase, EC 2.3.1.61
   coenzyme A + a [2-oxoglutarate dehydrogenase E2 protein] N6-S-succinyldihydrolipoyl-L-lysine => succinyl-CoA + a [2-oxoglutarate dehydrogenase E2 protein] N6-dihydrolipoyl-L-lysine  (CCO-CYTOSOL)
   Genes: odhB [BSU19360]

2. RXN-7716, EC 1.8.1.4
   a [2-oxoglutarate dehydrogenase E2 protein] N6-dihydrolipoyl-L-lysine + NAD+ => a [2-oxoglutarate dehydrogenase E2 protein] N6-lipoyl-L-lysine + NADH + H+  (CCO-CYTOSOL)
   Genes: (lpdV [BSU24060]) or (pdhD [BSU14610]) or (acoL [BSU08090])

3. 2OXOGLUTDECARB-RXN, EC 1.2.4.2
   2-oxoglutarate + a [2-oxoglutarate dehydrogenase E2 protein] N6-lipoyl-L-lysine + H+ => a [2-oxoglutarate dehydrogenase E2 protein] N6-S-succinyldihydrolipoyl-L-lysine + CO2  (CCO-CYTOSOL)
   Genes: odhA [BSU19370]

Genes: odhB, odhA, lpdV, pdhD, acoL